AGORA2 Campylobacter coli BIGS0003: Glycerophospholipid metabolism
Organism: Campylobacter coli BIGS0003
138 reactions and 35 genes.

- S-Adenosyl-L-homocysteine + H2O -> Adenine + S-Ribosyl-L-homocysteine in the cytosol. S-adenosylhomocysteine nucleosidase (EC 3.2.2.9), no gene assigned.
- 14-methyl-hexa-decanoyl-ACP + CoA <-> acyl carrier protein + fa12coa,Anteiso-C17:0 CoA Anteisoheptadecanoyl-CoA in the cytosol. 14-methyl-hexa-decanoyl-ACP[acyl-carrier-protein] transferase (EC 2.3.1.180), encoded by IC04_RS0106270 or WP_038837710.1.
- 2-methylbutanoyl-CoA(4-) + acyl carrier protein <-> 2-methylbutanoyl-ACP,2-methylbutyryl-ACP + CoA in the cytosol. 2-methylbutanoyl-CoA[acyl-carrier-protein] transferase (EC 2.3.1.180), encoded by WP_038837710.1 or IC04_RS0106270.
- 12-methyl-tetra-decanoyl-ACP + CoA <-> acyl carrier protein + fa4coa,Anteiso-C15:0 CoA Anteisopentadecanoyl-CoA in the cytosol. 12-methyl-tetra-decanoyl-ACP[acyl-carrier-protein] transferase (EC 2.3.1.180), encoded by WP_038837710.1 or IC04_RS0106270.
- acyl carrier protein + isobutyryl-CoA(4-) <-> 2-methylpropionyl-ACP,isobutyryl-ACP + CoA in the cytosol. 2-methylpropionyl-CoA[acyl-carrier-protein] transferase (EC 2.3.1.180), encoded by WP_038837710.1 or IC04_RS0106270.
- 14-methyl-pentadecanoyl-ACP + CoA <-> acyl carrier protein + fa6coa,Iso-C16:0 CoA Isohexadecanoyl-CoA in the cytosol. 14-methyl-pentadecanoyl-ACP[acyl-carrier-protein] transferase (EC 2.3.1.180), encoded by IC04_RS0106270 or WP_038837710.1.
- 15-methyl-hexa-decanoyl-ACP + CoA <-> acyl carrier protein + fa11coa, Iso-C17:0 CoA Isoheptadecanoyl-CoA in the cytosol. 15-methyl-hexa-decanoyl-ACP[acyl-carrier-protein] transferase (EC 2.3.1.180), encoded by IC04_RS0106270 or WP_038837710.1.
- 13-methyl-tetra-decanoyl-ACP + CoA <-> acyl carrier protein + fa3coa,Iso-C15:0 CoA Isopentadecanoyl-CoA in the cytosol. 13-methyl-tetra-decanoyl-ACP[acyl-carrier-protein] transferase (EC 2.3.1.180), encoded by IC04_RS0106270 or WP_038837710.1.
- 12-methyl-tridecanoyl-ACP + CoA <-> acyl carrier protein + fa1coa,Iso-C14:0 CoA Isotetradecanoyl-CoA in the cytosol. 12-methyl-tridecanoyl-ACP[acyl-carrier-protein] transferase (EC 2.3.1.180), encoded by WP_038837710.1 or IC04_RS0106270.
- acyl carrier protein + Isovaleryl-CoA <-> 3-methylbutanoyl-ACP,isovaleryl-ACP + CoA in the cytosol. 3-methylbutanoyl-CoA[acyl-carrier-protein] transferase (EC 2.3.1.180), encoded by IC04_RS0106270 or WP_038837710.1.
- acyl carrier protein + Malonyl-CoA -> CoA + Malonyl-[acyl-carrier protein] in the cytosol. Malonyl CoAacyl carrier protein S malonyltransferase, encoded by WP_038837710.1 or IC04_RS0106270.
- CoA + Palmitoyl-ACP (n-C16:0ACP) <-> acyl carrier protein + Palmitoyl-CoA (n-C16:0CoA) in the cytosol. hexadecanoyl-ACP[acyl-carrier-protein] transferase (EC 2.3.1.180), encoded by IC04_RS0106270 or WP_038837710.1.
- CoA + Octadecanoyl-ACP (n-C18:0ACP) <-> acyl carrier protein + Stearoyl-CoA (n-C18:0CoA) in the cytosol. stearyl-ACP[acyl-carrier-protein] transferase (EC 2.3.1.180), encoded by WP_038837710.1 or IC04_RS0106270.
- CoA + Myristoyl-ACP (n-C14:0ACP) <-> acyl carrier protein + Tetradecanoyl-CoA (n-C14:0CoA) in the cytosol. tetradecanoyl-ACP[acyl-carrier-protein] transferase (EC 2.3.1.180), encoded by WP_038837710.1 or IC04_RS0106270.
- 1-tetradecanoyl-sn-glycerol 3-phosphate + Tetradecanoyl-CoA (n-C14:0CoA) -> CoA + 1,2-ditetradecanoyl-sn-glycerol 3-phosphate in the cytosol. myristoyl-1-acylglycerol-3-phosphate O-acyltransferase (EC 2.3.1.51), encoded by IC04_RS0107335.
- CTP + H+ + 1,2-ditetradecanoyl-sn-glycerol 3-phosphate -> CDP-1,2-ditetradecanoylglycerol + Diphosphate in the cytosol. CDP-diacylglycerol synthetase (n-C14:0) (EC 2.7.7.41), encoded by WP_038854500.1 or IC04_RS0101795.
- CDP-1,2-ditetradecanoylglycerol + Glycerol 3-phosphate -> CMP + H+ + Phosphatidylglycerophosphate (ditetradecanoyl, n-C14:0) in the cytosol. Phosphatidylglycerol synthase (n-C14:0) (EC 2.7.8.5), encoded by IC04_RS0104240 or WP_038830786.1.
- H2O + Phosphatidylglycerophosphate (ditetradecanoyl, n-C14:0) -> Phosphatidylglycerol (ditetradecanoyl, n-C14:0) + phosphate in the cytosol. phosphatidylglycerol phosphate phosphatase (n-C14:0) (EC 3.1.3.27), encoded by IC04_RS0100835 or WP_038854284.1.
- CDP-1,2-ditetradecanoylglycerol + L-serine -> CMP + H+ + phosphatidylserine (ditetradecanoyl, n-C14:0) in the cytosol. Phosphatidylserine syntase (n-C14:0) (EC 2.7.8.8), encoded by IC04_RS0100060 or WP_038854183.1.
- H+ + phosphatidylserine (ditetradecanoyl, n-C14:0) -> CO2 + phosphatidylethanolamine (ditetradecanoyl, n-C14:0) in the cytosol. Phosphatidylserine decarboxylase (n-C14:0) (EC 4.1.1.65), encoded by IC04_RS0103670 or WP_038854182.1 or WP_038854917.1.
- 1-octadecanoyl-sn-glycerol 3-phosphate + Stearoyl-CoA (n-C18:0CoA) -> CoA + 1,2-dioctadecanoyl-sn-glycerol 3-phosphate in the cytosol. stearoyl-1-acylglycerol-3-phosphate O-acyltransferase (EC 2.3.1.51), encoded by IC04_RS0107335.
- CTP + H+ + 1,2-dioctadecanoyl-sn-glycerol 3-phosphate -> CDP-1,2-dioctadecanoylglycerol + Diphosphate in the cytosol. CDP-diacylglycerol synthetase (n-C18:0) (EC 2.7.7.41), encoded by WP_038854500.1 or IC04_RS0101795.
- CDP-1,2-dioctadecanoylglycerol + Glycerol 3-phosphate -> CMP + H+ + Phosphatidylglycerophosphate (dioctadecanoyl, n-C18:0) in the cytosol. Phosphatidylglycerol synthase (n-C18:0) (EC 2.7.8.5), encoded by IC04_RS0104240 or WP_038830786.1.
- H2O + Phosphatidylglycerophosphate (dioctadecanoyl, n-C18:0) -> Phosphatidylglycerol (dioctadecanoyl, n-C18:0) + phosphate in the cytosol. phosphatidylglycerol phosphate phosphatase (n-C18:0) (EC 3.1.3.27), encoded by IC04_RS0100835 or WP_038854284.1.
- 2 Phosphatidylglycerol (dioctadecanoyl, n-C18:0) <-> cardiolipin (tetraoctadecanoyl, n-C18:0) + Glycerol in the cytosol. stearoyl-cardiolipin synthase (EC 2.7.8.-), no gene assigned.
- 2 Phosphatidylglycerol (14-methyl-hexadecanoyl, anteiso-C17) <-> cardiolipin (14-methyl-hexadecanoyl, anteiso-C17) + Glycerol in the cytosol. anteisoheptadecanoyl-cardiolipin synthase (EC 2.7.8.-), no gene assigned.
- 2 Phosphatidylglycerol (15-methyl-hexadecanoyl, iso-C17) <-> cardiolipin (15-methyl-hexadecanoyl, iso-C17) + Glycerol in the cytosol. isoheptadecanoyl-cardiolipin synthase (EC 2.7.8.-), no gene assigned.
- CDP-1,2-dioctadecanoylglycerol + L-serine -> CMP + H+ + phosphatidylserine (dioctadecanoyl, n-C18:0) in the cytosol. Phosphatidylserine syntase (n-C18:0) (EC 2.7.8.8), encoded by WP_038854183.1 or IC04_RS0100060.
- H+ + phosphatidylserine (dioctadecanoyl, n-C18:0) -> CO2 + phosphatidylethanolamine (dioctadecanoyl, n-C18:0) in the cytosol. Phosphatidylserine decarboxylase (n-C18:0) (EC 4.1.1.65), encoded by WP_038854182.1 or WP_038854917.1 or IC04_RS0103670.
- 1-hexadecanoyl-sn-glycerol 3-phosphate + Palmitoyl-CoA (n-C16:0CoA) -> CoA + 1,2-dihexadecanoyl-sn-glycerol 3-phosphate in the cytosol. palmitoyl-1-acylglycerol-3-phosphate O-acyltransferase (EC 2.3.1.51), encoded by IC04_RS0107335.
- CTP + H+ + 1,2-dihexadecanoyl-sn-glycerol 3-phosphate -> CDP-1,2-dihexadecanoylglycerol + Diphosphate in the cytosol. CDP-diacylglycerol synthetase (n-C16:0) (EC 2.7.7.41), encoded by WP_038854500.1 or IC04_RS0101795.
- CDP-1,2-dihexadecanoylglycerol + Glycerol 3-phosphate -> CMP + H+ + Phosphatidylglycerophosphate (dihexadecanoyl, n-C16:0) in the cytosol. Phosphatidylglycerol synthase (n-C16:0) (EC 2.7.8.5), encoded by IC04_RS0104240 or WP_038830786.1.
- H2O + Phosphatidylglycerophosphate (dihexadecanoyl, n-C16:0) -> Phosphatidylglycerol (dihexadecanoyl, n-C16:0) + phosphate in the cytosol. phosphatidylglycerol phosphate phosphatase (n-C16:0) (EC 3.1.3.27), encoded by IC04_RS0100835 or WP_038854284.1.
- CDP-1,2-dihexadecanoylglycerol + L-serine -> CMP + H+ + phosphatidylserine (dihexadecanoyl, n-C16:0) in the cytosol. Phosphatidylserine syntase (n-C16:0) (EC 2.7.8.8), encoded by IC04_RS0100060 or WP_038854183.1.
- H+ + phosphatidylserine (dihexadecanoyl, n-C16:0) -> CO2 + phosphatidylethanolamine (dihexadecanoyl, n-C16:0) in the cytosol. Phosphatidylserine decarboxylase (n-C16:0) (EC 4.1.1.65), encoded by IC04_RS0103670 or WP_038854917.1 or WP_038854182.1.
- 1-isotetradecanoyl-sn-glycerol 3-phosphate (12-methyl-tridecanoyl, iso-C14) + fa1coa,Iso-C14:0 CoA Isotetradecanoyl-CoA -> CoA + H+ + 1,2-diisotetradecanoyl-sn-glycerol 3-phosphate (12-methyl-tridecanoyl, iso-C14) in the cytosol. isotetradecanoyl-1-acylglycerol-3-phosphate O-acyltransferase (EC 2.3.1.51), encoded by IC04_RS0107335.
- CTP + H+ + 1,2-diisotetradecanoyl-sn-glycerol 3-phosphate (12-methyl-tridecanoyl, iso-C14) -> CDP-1,2-diisotetradecanoylglycerol (12-methyl-tridecanoyl, iso-C14) + Diphosphate in the cytosol. isotetradecanoyl-phosphatidate cytidylyltransferase (EC 2.7.7.41), encoded by WP_038854500.1 or IC04_RS0101795.
- CDP-1,2-diisotetradecanoylglycerol (12-methyl-tridecanoyl, iso-C14) + Glycerol 3-phosphate -> CMP + H+ + Phosphatidylglycerophosphate (12-methyltridecanoyl, iso-C14) in the cytosol. isotetradecanoyl-CDPdiacylglycerolsn-glycerol-3-phosphate 3-phosphatidyltransferase (EC 2.7.8.5), encoded by IC04_RS0104240 or WP_038830786.1.
- H2O + Phosphatidylglycerophosphate (12-methyltridecanoyl, iso-C14) -> Phosphatidylglycerol (12-methyltridecanoyl, iso-C14) + phosphate in the cytosol. isotetradecanoyl-Phosphatidylglycerophosphate phosphohydrolase (EC 3.1.3.27), encoded by IC04_RS0100835 or WP_038854284.1.
- CDP-1,2-diisotetradecanoylglycerol (12-methyl-tridecanoyl, iso-C14) + L-serine -> CMP + H+ + Phosphatidylserine (12-methyl-tridecanoyl, iso-C14) in the cytosol. isotetradecanoyl-CDPdiacylglycerol-serine O-phosphatidyltransferase (EC 2.7.8.8), encoded by WP_038854183.1 or IC04_RS0100060.
- H+ + Phosphatidylserine (12-methyl-tridecanoyl, iso-C14) -> CO2 + Phosphatidylethanolamine (12-methyl-tridecanoyl, iso-C14) in the cytosol. isotetradecanoyl-phosphatidylserine decarboxylase (EC 4.1.1.65), encoded by IC04_RS0103670 or WP_038854917.1 or WP_038854182.1.
- Glycerol 3-phosphate + H+ + fa1coa,Iso-C14:0 CoA Isotetradecanoyl-CoA -> 1-isotetradecanoyl-sn-glycerol 3-phosphate (12-methyl-tridecanoyl, iso-C14) + CoA in the cytosol. isotetradecanoyl-glycerol-3-phosphate O-acyltransferase (EC 2.3.1.15), encoded by IC04_RS0103055 and IC04_RS0102930.
- 1-isopentadecanoyl-sn-glycerol 3-phosphate (13-methyl-tetradecanoyl, iso-C15) + fa3coa,Iso-C15:0 CoA Isopentadecanoyl-CoA -> CoA + H+ + 1,2-diisopentadecanoyl-sn-glycerol 3-phosphate (13-methyl-tetradecanoyl, iso-C15) in the cytosol. isopentadecanoyl-1-acylglycerol-3-phosphate O-acyltransferase (EC 2.3.1.51), encoded by IC04_RS0107335.
- CTP + H+ + 1,2-diisopentadecanoyl-sn-glycerol 3-phosphate (13-methyl-tetradecanoyl, iso-C15) -> CDP-1,2-diisopentadecanoylglycerol (13-methyl-tetradecanoyl, iso-C15) + Diphosphate in the cytosol. isopentadecanoyl-phosphatidate cytidylyltransferase (EC 2.7.7.41), encoded by IC04_RS0101795 or WP_038854500.1.
- CDP-1,2-diisopentadecanoylglycerol (13-methyl-tetradecanoyl, iso-C15) + Glycerol 3-phosphate -> CMP + H+ + Phosphatidylglycerophosphate (13-methyltetradecanoyl, iso-C15) in the cytosol. isopentadecanoyl-CDPdiacylglycerolsn-glycerol-3-phosphate 3-phosphatidyltransferase (EC 2.7.8.5), encoded by WP_038830786.1 or IC04_RS0104240.
- H2O + Phosphatidylglycerophosphate (13-methyltetradecanoyl, iso-C15) -> Phosphatidylglycerol (13-methyltetradecanoyl, iso-C15) + phosphate in the cytosol. isopentadecanoyl-Phosphatidylglycerophosphate phosphohydrolase (EC 3.1.3.27), encoded by IC04_RS0100835 or WP_038854284.1.
- CDP-1,2-diisopentadecanoylglycerol (13-methyl-tetradecanoyl, iso-C15) + L-serine -> CMP + H+ + Phosphatidylserine (13-methyl-tetradecanoyl, iso-C15) in the cytosol. isopentadecanoyl-CDPdiacylglycerol-serine O-phosphatidyltransferase (EC 2.7.8.8), encoded by WP_038854183.1 or IC04_RS0100060.
- H+ + Phosphatidylserine (13-methyl-tetradecanoyl, iso-C15) -> CO2 + Phosphatidylethanolamine (13-methyl-tetradecanoyl, iso-C15) in the cytosol. isopentadecanoyl-phosphatidylserine decarboxylase (EC 4.1.1.65), encoded by IC04_RS0103670 or WP_038854182.1 or WP_038854917.1.
- Glycerol 3-phosphate + H+ + fa3coa,Iso-C15:0 CoA Isopentadecanoyl-CoA -> 1-isopentadecanoyl-sn-glycerol 3-phosphate (13-methyl-tetradecanoyl, iso-C15) + CoA in the cytosol. isopentadecanoyl-glycerol-3-phosphate O-acyltransferase (EC 2.3.1.15), encoded by IC04_RS0103055 and IC04_RS0102930.
- 1-isoheptadecanoyl-sn-glycerol 3-phosphate (15-methyl-hexadecanoyl, iso-C17) + fa11coa, Iso-C17:0 CoA Isoheptadecanoyl-CoA -> CoA + 1,2-diisoheptadecanoyl-sn-glycerol 3-phosphate (15-methyl-hexadecanoyl, iso-C17) in the cytosol. isoheptadecanoyl-1-acylglycerol-3-phosphate O-acyltransferase (EC 2.3.1.51), encoded by IC04_RS0107335.
- CTP + H+ + 1,2-diisoheptadecanoyl-sn-glycerol 3-phosphate (15-methyl-hexadecanoyl, iso-C17) -> CDP-1,2-diisoheptadecanoylglycerol (15-methyl-hexadecanoyl, iso-C17) + Diphosphate in the cytosol. isoheptadecanoyl-phosphatidate cytidylyltransferase (EC 2.7.7.41), encoded by IC04_RS0101795 or WP_038854500.1.
- CDP-1,2-diisoheptadecanoylglycerol (15-methyl-hexadecanoyl, iso-C17) + Glycerol 3-phosphate -> CMP + H+ + Phosphatidylglycerophosphate (15-methyl-hexadecanoyl, iso-C17) in the cytosol. isoheptadecanoyl-CDPdiacylglycerolsn-glycerol-3-phosphate 3-phosphatidyltransferase (EC 2.7.8.5), encoded by WP_038830786.1 or IC04_RS0104240.
- H2O + Phosphatidylglycerophosphate (15-methyl-hexadecanoyl, iso-C17) -> Phosphatidylglycerol (15-methyl-hexadecanoyl, iso-C17) + phosphate in the cytosol. isoheptadecanoyl-Phosphatidylglycerophosphate phosphohydrolase (EC 3.1.3.27), encoded by WP_038854284.1 or IC04_RS0100835.
- CDP-1,2-diisoheptadecanoylglycerol (15-methyl-hexadecanoyl, iso-C17) + L-serine -> CMP + H+ + Phosphatidylserine (15-methyl-hexadecanoyl, iso-C17) in the cytosol. isoheptadecanoyl-CDPdiacylglycerol-serine O-phosphatidyltransferase (EC 2.7.8.8), encoded by IC04_RS0100060 or WP_038854183.1.
- H+ + Phosphatidylserine (15-methyl-hexadecanoyl, iso-C17) -> CO2 + Phosphatidylethanolamine (15-methyl-hexadecanoyl, iso-C17) in the cytosol. isoheptadecanoyl-phosphatidylserine decarboxylase (EC 4.1.1.65), encoded by WP_038854917.1 or WP_038854182.1 or IC04_RS0103670.
- Glycerol 3-phosphate + fa11coa, Iso-C17:0 CoA Isoheptadecanoyl-CoA -> 1-isoheptadecanoyl-sn-glycerol 3-phosphate (15-methyl-hexadecanoyl, iso-C17) + CoA in the cytosol. isoheptadecanoyl-glycerol-3-phosphate O-acyltransferase (EC 2.3.1.15), encoded by IC04_RS0103055 and IC04_RS0102930.
- 1-isohexadecanoyl-sn-glycerol 3-phosphate (14-methyl-pentadecanoyl, iso-C16) + fa6coa,Iso-C16:0 CoA Isohexadecanoyl-CoA -> CoA + H+ + 1,2-diisohexadecanoyl-sn-glycerol 3-phosphate (14-methyl-pentadecanoyl, iso-C16) in the cytosol. isohexadecanoyl-1-acylglycerol-3-phosphate O-acyltransferase (EC 2.3.1.51), encoded by IC04_RS0107335.
- CTP + H+ + 1,2-diisohexadecanoyl-sn-glycerol 3-phosphate (14-methyl-pentadecanoyl, iso-C16) -> CDP-1,2-diisohexadecanoylglycerol (14-methyl-pentadecanoyl, iso-C16) + Diphosphate in the cytosol. isohexadecanoyl-phosphatidate cytidylyltransferase (EC 2.7.7.41), encoded by IC04_RS0101795 or WP_038854500.1.
- CDP-1,2-diisohexadecanoylglycerol (14-methyl-pentadecanoyl, iso-C16) + Glycerol 3-phosphate -> CMP + H+ + Phosphatidylglycerophosphate (14-methylpentadecanoyl, iso-C16) in the cytosol. isohexadecanoyl-CDPdiacylglycerolsn-glycerol-3-phosphate 3-phosphatidyltransferase (EC 2.7.8.5), encoded by IC04_RS0104240 or WP_038830786.1.
- H2O + Phosphatidylglycerophosphate (14-methylpentadecanoyl, iso-C16) -> Phosphatidylglycerol (14-methylpentadecanoyl, iso-C16) + phosphate in the cytosol. isohexadecanoyl-Phosphatidylglycerophosphate phosphohydrolase (EC 3.1.3.27), encoded by WP_038854284.1 or IC04_RS0100835.
- CDP-1,2-diisohexadecanoylglycerol (14-methyl-pentadecanoyl, iso-C16) + L-serine -> CMP + H+ + Phosphatidylserine (14-methyl-pentadecanoyl, iso-C16) in the cytosol. isohexadecanoyl-CDPdiacylglycerol-serine O-phosphatidyltransferase (EC 2.7.8.8), encoded by IC04_RS0100060 or WP_038854183.1.
- H+ + Phosphatidylserine (14-methyl-pentadecanoyl, iso-C16) -> CO2 + Phosphatidylethanolamine (14-methyl-pentadecanoyl, iso-C16) in the cytosol. isohexadecanoyl-phosphatidylserine decarboxylase (EC 4.1.1.65), encoded by IC04_RS0103670 or WP_038854917.1 or WP_038854182.1.
- Glycerol 3-phosphate + H+ + fa6coa,Iso-C16:0 CoA Isohexadecanoyl-CoA -> 1-isohexadecanoyl-sn-glycerol 3-phosphate (14-methyl-pentadecanoyl, iso-C16) + CoA in the cytosol. isohexadecanoyl-glycerol-3-phosphate O-acyltransferase (EC 2.3.1.15), encoded by IC04_RS0102930 and IC04_RS0103055.
- 1-anteisopentadecanoyl-sn-glycerol 3-phosphate (12-methyl-tetradecanoyl, anteiso-C15) + fa4coa,Anteiso-C15:0 CoA Anteisopentadecanoyl-CoA -> CoA + H+ + 1,2-dianteisopentadecanoyl-sn-glycerol 3-phosphate (12-methyl-tetradecanoyl, anteiso-C15) in the cytosol. anteisopentadecanoyl-1-acylglycerol-3-phosphate O-acyltransferase (EC 2.3.1.51), encoded by IC04_RS0107335.
- CTP + H+ + 1,2-dianteisopentadecanoyl-sn-glycerol 3-phosphate (12-methyl-tetradecanoyl, anteiso-C15) -> CDP-1,2-dianteisopentadecanoylglycerol (12-methyl-tetradecanoyl, anteiso-C15) + Diphosphate in the cytosol. anteisopentadecanoyl-phosphatidate cytidylyltransferase (EC 2.7.7.41), encoded by WP_038854500.1 or IC04_RS0101795.
- CDP-1,2-dianteisopentadecanoylglycerol (12-methyl-tetradecanoyl, anteiso-C15) + Glycerol 3-phosphate -> CMP + H+ + Phosphatidylglycerophosphate (12-methyl-tetradecanoyl, anteiso-C15) in the cytosol. anteisopentadecanoyl-CDPdiacylglycerolsn-glycerol-3-phosphate 3-phosphatidyltransferase (EC 2.7.8.5), encoded by IC04_RS0104240 or WP_038830786.1.
- H2O + Phosphatidylglycerophosphate (12-methyl-tetradecanoyl, anteiso-C15) -> Phosphatidylglycerol (12-methyl-tetradecanoyl, anteiso-C15) + phosphate in the cytosol. anteisopentadecanoyl-Phosphatidylglycerophosphate phosphohydrolase (EC 3.1.3.27), encoded by IC04_RS0100835 or WP_038854284.1.
- CDP-1,2-dianteisopentadecanoylglycerol (12-methyl-tetradecanoyl, anteiso-C15) + L-serine -> CMP + H+ + Phosphatidylserine (12-methyl-tetradecanoyl, anteiso-C15) in the cytosol. anteisopentadecanoyl-CDPdiacylglycerol-serine O-phosphatidyltransferase (EC 2.7.8.8), encoded by WP_038854183.1 or IC04_RS0100060.
- H+ + Phosphatidylserine (12-methyl-tetradecanoyl, anteiso-C15) -> CO2 + Phosphatidylethanolamine (12-methyl-tetradecanoyl, anteiso-C15) in the cytosol. anteisopentadecanoyl-phosphatidylserine decarboxylase (EC 4.1.1.65), encoded by WP_038854182.1 or WP_038854917.1 or IC04_RS0103670.
- fa4coa,Anteiso-C15:0 CoA Anteisopentadecanoyl-CoA + Glycerol 3-phosphate + H+ -> 1-anteisopentadecanoyl-sn-glycerol 3-phosphate (12-methyl-tetradecanoyl, anteiso-C15) + CoA in the cytosol. anteisopentadecanoyl-glycerol-3-phosphate O-acyltransferase (EC 2.3.1.15), encoded by IC04_RS0103055 and IC04_RS0102930.
- 1-anteisoheptadecanoyl-sn-glycerol 3-phosphate (14-methyl-hexadecanoyl, anteiso-C17) + fa12coa,Anteiso-C17:0 CoA Anteisoheptadecanoyl-CoA -> CoA + 1,2-dianteisoheptadecanoyl-sn-glycerol 3-phosphate (14-methyl-hexadecanoyl, anteiso-C17) in the cytosol. anteisoheptadecanoyl-1-acylglycerol-3-phosphate O-acyltransferase (EC 2.3.1.51), encoded by IC04_RS0107335.
- CTP + H+ + 1,2-dianteisoheptadecanoyl-sn-glycerol 3-phosphate (14-methyl-hexadecanoyl, anteiso-C17) -> CDP-1,2-dianteisoheptadecanoylglycerol (14-methyl-hexadecanoyl, anteiso-C17) + Diphosphate in the cytosol. anteisoheptadecanoyl-phosphatidate cytidylyltransferase (EC 2.7.7.41), encoded by WP_038854500.1 or IC04_RS0101795.
- CDP-1,2-dianteisoheptadecanoylglycerol (14-methyl-hexadecanoyl, anteiso-C17) + Glycerol 3-phosphate -> CMP + H+ + Phosphatidylglycerophosphate (14-methyl-hexadecanoyl, anteiso-C17) in the cytosol. anteisoheptadecanoyl-CDPdiacylglycerolsn-glycerol-3-phosphate 3-phosphatidyltransferase (EC 2.7.8.5), encoded by WP_038830786.1 or IC04_RS0104240.
- H2O + Phosphatidylglycerophosphate (14-methyl-hexadecanoyl, anteiso-C17) -> Phosphatidylglycerol (14-methyl-hexadecanoyl, anteiso-C17) + phosphate in the cytosol. anteisoheptadecanoyl-Phosphatidylglycerophosphate phosphohydrolase (EC 3.1.3.27), encoded by WP_038854284.1 or IC04_RS0100835.
- CDP-1,2-dianteisoheptadecanoylglycerol (14-methyl-hexadecanoyl, anteiso-C17) + L-serine -> CMP + H+ + Phosphatidylserine (14-methyl-hexadecanoyl, anteiso-C17) in the cytosol. anteisoheptadecanoyl-CDPdiacylglycerol-serine O-phosphatidyltransferase (EC 2.7.8.8), encoded by IC04_RS0100060 or WP_038854183.1.
- H+ + Phosphatidylserine (14-methyl-hexadecanoyl, anteiso-C17) -> CO2 + Phosphatidylethanolamine (14-methyl-hexadecanoyl, anteiso-C17) in the cytosol. anteisoheptadecanoyl-phosphatidylserine decarboxylase (EC 4.1.1.65), encoded by WP_038854917.1 or WP_038854182.1 or IC04_RS0103670.
- fa12coa,Anteiso-C17:0 CoA Anteisoheptadecanoyl-CoA + Glycerol 3-phosphate -> 1-anteisoheptadecanoyl-sn-glycerol 3-phosphate (14-methyl-hexadecanoyl, anteiso-C17) + CoA in the cytosol. anteisoheptadecanoyl-glycerol-3-phosphate O-acyltransferase (EC 2.3.1.15), encoded by IC04_RS0103055 and IC04_RS0102930.
- N-Acyl-L-amino acid + H2O <-> R total + H+ + L-2-Amino acid in the cytosol. N-Acyl-L-amino-acid amidohydrolase, encoded by WP_038855521.1.
- ATP + CoA + Pimelate -> AMP + Pimeloyl-CoA + Diphosphate in the cytosol. 6-carboxyhexanoate-CoA ligase (EC 6.2.1.14), no gene assigned.
- Choline + NADP+ <-> betaine aldehyde + H+ + NADPH in the cytosol. Choline dehydrogenase (NADP), encoded by IC04_RS0104970 or WP_038855747.1.
- 1,2-Diacyl-sn-glycerol (didodecanoyl, n-C12:0) + ATP -> ADP + H+ + 1,2-didodecanoyl-sn-glycerol 3-phosphate in the cytosol. diacylglycerol kinase (n-C12:0) (EC 2.7.1.107), encoded by WP_038843111.1 or IC04_RS0107185.
- CTP + H+ + 1,2-didodecanoyl-sn-glycerol 3-phosphate -> CDP-1,2-didodecanoylglycerol + Diphosphate in the cytosol. CDP-diacylglycerol synthetase (n-C12:0) (EC 2.7.7.41), encoded by IC04_RS0101795 or WP_038854500.1.
- CDP-1,2-didodecanoylglycerol + Glycerol 3-phosphate -> CMP + H+ + Phosphatidylglycerophosphate (didodecanoyl, n-C12:0) in the cytosol. Phosphatidylglycerol synthase (n-C12:0) (EC 2.7.8.5), encoded by IC04_RS0104240 or WP_038830786.1.
- H2O + Phosphatidylglycerophosphate (didodecanoyl, n-C12:0) -> Phosphatidylglycerol (didodecanoyl, n-C12:0) + phosphate in the cytosol. phosphatidylglycerol phosphate phosphatase (n-C14:0) (EC 3.1.3.27), encoded by WP_038854284.1 or IC04_RS0100835.
- CDP-1,2-didodecanoylglycerol + L-serine -> CMP + H+ + phosphatidylserine (didodecanoyl, n-C12:0) in the cytosol. Phosphatidylserine syntase (n-C12:0) (EC 2.7.8.8), encoded by WP_038854183.1 or IC04_RS0100060.
- H+ + phosphatidylserine (didodecanoyl, n-C12:0) -> CO2 + phosphatidylethanolamine (didodecanoyl, n-C12:0) in the cytosol. Phosphatidylserine decarboxylase (n-C12:0) (EC 4.1.1.65), encoded by WP_038854917.1 or WP_038854182.1 or IC04_RS0103670.
- 1,2-Diacyl-sn-glycerol (ditetradecanoyl, n-C14:0) + ATP -> ADP + H+ + 1,2-ditetradecanoyl-sn-glycerol 3-phosphate in the cytosol. diacylglycerol kinase (n-C14:0) (EC 2.7.1.107), encoded by IC04_RS0107185 or WP_038843111.1.
- 1,2-Diacyl-sn-glycerol (ditetradec-7-enoyl, n-C14:1) + ATP -> ADP + H+ + 1,2-ditetradec-7-enoyl-sn-glycerol 3-phosphate in the cytosol. diacylglycerol kinase (n-C14:1) (EC 2.7.1.107), encoded by IC04_RS0107185 or WP_038843111.1.
- CTP + H+ + 1,2-ditetradec-7-enoyl-sn-glycerol 3-phosphate -> CDP-1,2-ditetradec-7-enoylglycerol + Diphosphate in the cytosol. CDP-diacylglycerol synthetase (n-C14:1) (EC 2.7.7.41), encoded by WP_038854500.1 or IC04_RS0101795.
- CDP-1,2-ditetradec-7-enoylglycerol + Glycerol 3-phosphate -> CMP + H+ + Phosphatidylglycerophosphate (ditetradec-7-enoyl, n-C14:1) in the cytosol. Phosphatidylglycerol synthase (n-C14:1) (EC 2.7.8.5), encoded by WP_038830786.1 or IC04_RS0104240.
- H2O + Phosphatidylglycerophosphate (ditetradec-7-enoyl, n-C14:1) -> Phosphatidylglycerol (ditetradec-7-enoyl, n-C14:1) + phosphate in the cytosol. phosphatidylglycerol phosphate phosphatase (n-C14:1) (EC 3.1.3.27), encoded by WP_038854284.1 or IC04_RS0100835.
- CDP-1,2-ditetradec-7-enoylglycerol + L-serine -> CMP + H+ + phosphatidylserine (ditetradec-7-enoyl, n-C14:1) in the cytosol. Phosphatidylserine syntase (n-C14:1) (EC 2.7.8.8), encoded by IC04_RS0100060 or WP_038854183.1.
- H+ + phosphatidylserine (ditetradec-7-enoyl, n-C14:1) -> CO2 + phosphatidylethanolamine (ditetradec-7-enoyl, n-C14:1) in the cytosol. Phosphatidylserine decarboxylase (n-C14:1) (EC 4.1.1.65), encoded by IC04_RS0103670 or WP_038854182.1 or WP_038854917.1.
- 1,2-Diacyl-sn-glycerol (dihexadecanoyl, n-C16:0) + ATP -> ADP + H+ + 1,2-dihexadecanoyl-sn-glycerol 3-phosphate in the cytosol. diacylglycerol kinase (n-C16:0) (EC 2.7.1.107), encoded by WP_038843111.1 or IC04_RS0107185.
- 1,2-Diacyl-sn-glycerol (dihexadec-9-enoyl, n-C16:1) + ATP -> ADP + H+ + 1,2-dihexadec-9-enoyl-sn-glycerol 3-phosphate in the cytosol. diacylglycerol kinase (n-C16:1) (EC 2.7.1.107), encoded by IC04_RS0107185 or WP_038843111.1.
- CTP + H+ + 1,2-dihexadec-9-enoyl-sn-glycerol 3-phosphate -> CDP-1,2-dihexadec-9-enoylglycerol + Diphosphate in the cytosol. CDP-diacylglycerol synthetase (n-C16:1) (EC 2.7.7.41), encoded by IC04_RS0101795 or WP_038854500.1.
- CDP-1,2-dihexadec-9-enoylglycerol + Glycerol 3-phosphate -> CMP + H+ + Phosphatidylglycerophosphate (dihexadec-9-enoyl, n-C16:1) in the cytosol. Phosphatidylglycerol synthase (n-C16:1) (EC 2.7.8.5), encoded by WP_038830786.1 or IC04_RS0104240.
- H2O + Phosphatidylglycerophosphate (dihexadec-9-enoyl, n-C16:1) -> Phosphatidylglycerol (dihexadec-9-enoyl, n-C16:1) + phosphate in the cytosol. phosphatidylglycerol phosphate phosphatase (n-C16:1) (EC 3.1.3.27), encoded by IC04_RS0100835 or WP_038854284.1.
- CDP-1,2-dihexadec-9-enoylglycerol + L-serine -> CMP + H+ + phosphatidylserine (dihexadec-9-enoyl, n-C16:1) in the cytosol. Phosphatidylserine syntase (n-C16:1) (EC 2.7.8.8), encoded by WP_038854183.1 or IC04_RS0100060.
- H+ + phosphatidylserine (dihexadec-9-enoyl, n-C16:1) -> CO2 + phosphatidylethanolamine (dihexadec-9enoyl, n-C16:1) in the cytosol. Phosphatidylserine decarboxylase (n-C16:1) (EC 4.1.1.65), encoded by WP_038854182.1 or WP_038854917.1 or IC04_RS0103670.
- 1,2-Diacyl-sn-glycerol (dioctadecanoyl, n-C18:0) + ATP -> ADP + H+ + 1,2-dioctadecanoyl-sn-glycerol 3-phosphate in the cytosol. diacylglycerol kinase (n-C18:0) (EC 2.7.1.107), encoded by WP_038843111.1 or IC04_RS0107185.
- 1,2-Diacyl-sn-glycerol (dioctadec-11-enoyl, n-C18:1) + ATP -> ADP + H+ + 1,2-dioctadec-11-enoyl-sn-glycerol 3-phosphate in the cytosol. diacylglycerol kinase (n-C18:1) (EC 2.7.1.107), encoded by WP_038843111.1 or IC04_RS0107185.
- CTP + H+ + 1,2-dioctadec-11-enoyl-sn-glycerol 3-phosphate -> CDP-1,2-dioctadec-11-enoylglycerol + Diphosphate in the cytosol. CDP-diacylglycerol synthetase (n-C18:1) (EC 2.7.7.41), encoded by WP_038854500.1 or IC04_RS0101795.
- CDP-1,2-dioctadec-11-enoylglycerol + Glycerol 3-phosphate -> CMP + H+ + Phosphatidylglycerophosphate (dioctadec-11-enoyl, n-C18:1) in the cytosol. Phosphatidylglycerol synthase (n-C18:1) (EC 2.7.8.5), encoded by IC04_RS0104240 or WP_038830786.1.
- H2O + Phosphatidylglycerophosphate (dioctadec-11-enoyl, n-C18:1) -> Phosphatidylglycerol (dioctadec-11-enoyl, n-C18:1) + phosphate in the cytosol. phosphatidylglycerol phosphate phosphatase (n-C18:1) (EC 3.1.3.27), encoded by IC04_RS0100835 or WP_038854284.1.
- CDP-1,2-dioctadec-11-enoylglycerol + L-serine -> CMP + H+ + phosphatidylserine (dioctadec-11-enoyl, n-C18:1) in the cytosol. Phosphatidylserine syntase (n-C18:1) (EC 2.7.8.8), encoded by WP_038854183.1 or IC04_RS0100060.
- H+ + phosphatidylserine (dioctadec-11-enoyl, n-C18:1) -> CO2 + phosphatidylethanolamine (dioctadec-11-enoyl, n-C18:1) in the cytosol. Phosphatidylserine decarboxylase (n-C18:1) (EC 4.1.1.65), encoded by WP_038854917.1 or WP_038854182.1 or IC04_RS0103670.
- (2-Aminoethyl)phosphonate + CTP + H+ -> CMP-2-aminoethylphosphonate + Diphosphate in the cytosol. Ethanolamine-Phosphate Cytidylyltransferase (EC 2.7.7.14), encoded by IC04_RS0104080.
- Dodecanoyl-ACP (n-C12:0ACP) + Glycerol 3-phosphate -> 1-acyl-sn-glycerol 3-phosphate(2-) + acyl carrier protein in the cytosol. glycerol-3-phosphate acyltransferase (C12:0) (EC 2.3.1.15), encoded by IC04_RS0103055 and IC04_RS0102930.
- 1-acyl-sn-glycerol 3-phosphate(2-) + Dodecanoyl-ACP (n-C12:0ACP) -> acyl carrier protein + 1,2-didodecanoyl-sn-glycerol 3-phosphate in the cytosol. 1-tetradecanoyl-sn-glycerol 3-phosphate O-acyltransferase (n-C12:0) (EC 2.3.1.51), encoded by IC04_RS0107335.
- Glycerol 3-phosphate + Myristoyl-ACP (n-C14:0ACP) -> 1-tetradecanoyl-sn-glycerol 3-phosphate + acyl carrier protein in the cytosol. glycerol-3-phosphate acyltransferase (C14:0) (EC 2.3.1.15), encoded by IC04_RS0103055 and IC04_RS0102930.
- 1-tetradecanoyl-sn-glycerol 3-phosphate + Myristoyl-ACP (n-C14:0ACP) -> acyl carrier protein + 1,2-ditetradecanoyl-sn-glycerol 3-phosphate in the cytosol. 1-tetradecanoyl-sn-glycerol 3-phosphate O-acyltransferase (n-C14:0) (EC 2.3.1.51), encoded by IC04_RS0107335.
- Glycerol 3-phosphate + cis-tetradec-7-enoyl-[acyl-carrier protein] (n-C14:1) -> 1-tetradec-7-enoyl-sn-glycerol 3-phosphate + acyl carrier protein in the cytosol. glycerol-3-phosphate acyltransferase (C14:1) (EC 2.3.1.15), encoded by IC04_RS0103055 and IC04_RS0102930.
- 1-tetradec-7-enoyl-sn-glycerol 3-phosphate + cis-tetradec-7-enoyl-[acyl-carrier protein] (n-C14:1) -> acyl carrier protein + 1,2-ditetradec-7-enoyl-sn-glycerol 3-phosphate in the cytosol. 1-tetradec-7-enoyl-sn-glycerol 3-phosphate O-acyltransferase (n-C14:1) (EC 2.3.1.51), encoded by IC04_RS0107335.
- Glycerol 3-phosphate + Palmitoyl-ACP (n-C16:0ACP) -> 1-hexadecanoyl-sn-glycerol 3-phosphate + acyl carrier protein in the cytosol. glycerol-3-phosphate acyltransferase (C16:0) (EC 2.3.1.15), encoded by IC04_RS0103055 and IC04_RS0102930.
- 1-hexadecanoyl-sn-glycerol 3-phosphate + Palmitoyl-ACP (n-C16:0ACP) -> acyl carrier protein + 1,2-dihexadecanoyl-sn-glycerol 3-phosphate in the cytosol. 1-hexadecanoyl-sn-glycerol 3-phosphate O-acyltransferase (n-C16:0) (EC 2.3.1.51), encoded by IC04_RS0107335.
- Glycerol 3-phosphate + cis-hexadec-9-enoyl-[acyl-carrier protein] (n-C16:1) -> 1-hexadec-9-enoyl-sn-glycerol 3-phosphate + acyl carrier protein in the cytosol. glycerol-3-phosphate acyltransferase (C16:1) (EC 2.3.1.15), encoded by IC04_RS0102930 and IC04_RS0103055.
- 1-hexadec-9-enoyl-sn-glycerol 3-phosphate + cis-hexadec-9-enoyl-[acyl-carrier protein] (n-C16:1) -> acyl carrier protein + 1,2-dihexadec-9-enoyl-sn-glycerol 3-phosphate in the cytosol. 1-hexadec-7-enoyl-sn-glycerol 3-phosphate O-acyltransferase (n-C16:1) (EC 2.3.1.51), encoded by IC04_RS0107335.
- Glycerol 3-phosphate + Octadecanoyl-ACP (n-C18:0ACP) -> 1-octadecanoyl-sn-glycerol 3-phosphate + acyl carrier protein in the cytosol. glycerol-3-phosphate acyltransferase (C18:0) (EC 2.3.1.15), encoded by IC04_RS0103055 and IC04_RS0102930.
- 1-octadecanoyl-sn-glycerol 3-phosphate + Octadecanoyl-ACP (n-C18:0ACP) -> acyl carrier protein + 1,2-dioctadecanoyl-sn-glycerol 3-phosphate in the cytosol. 1-octadecanoyl-sn-glycerol 3-phosphate O-acyltransferase (n-C18:0) (EC 2.3.1.51), encoded by IC04_RS0107335.
- Glycerol 3-phosphate + cis-octadec-11-enoyl-[acyl-carrier protein] (n-C18:1) -> 1-octadec-11-enoyl-sn-glycerol 3-phosphate + acyl carrier protein in the cytosol. glycerol-3-phosphate acyltransferase (C18:1) (EC 2.3.1.15), encoded by IC04_RS0102930 and IC04_RS0103055.
- 1-octadec-11-enoyl-sn-glycerol 3-phosphate + cis-octadec-11-enoyl-[acyl-carrier protein] (n-C18:1) -> acyl carrier protein + 1,2-dioctadec-11-enoyl-sn-glycerol 3-phosphate in the cytosol. 1-octadec-7-enoyl-sn-glycerol 3-phosphate O-acyltransferase (n-C18:1) (EC 2.3.1.51), encoded by IC04_RS0107335.
- Glycerol 3-phosphate + NAD+ <-> Dihydroxyacetone phosphate + H+ + NADH in the cytosol. Glycerol-3-Phosphate Dehydrogenase (NAD) (EC 1.1.1.94), encoded by IC04_RS0107600 or IC04_RS0107600.
- Acyl coenzyme A + Dihydroxyacetone phosphate <-> 1-acylglycerone 3-phosphate(2-) + CoA + H+ in the cytosol. Acyl-CoA:glycerone-phosphate O-acyltransferase, encoded by WP_038830708.1 or IC04_RS0105865.
- Glycerol 3-phosphate + NADP+ -> Dihydroxyacetone phosphate + H+ + NADPH in the cytosol. glycerol-3-phosphate dehydrogenase (NADP) (EC 1.1.1.94), encoded by IC04_RS0107600 or IC04_RS0107600.
- Glycerol 3-phosphate + Ubiquinone-8 -> Dihydroxyacetone phosphate + Ubiquinol-8 in the cytosol. glycerol-3-phosphate dehydrogenase (ubiquinone-8) (EC 1.1.99.5), encoded by WP_038855792.1 or WP_038855706.1.
- FAD + Glycerol 3-phosphate -> Dihydroxyacetone phosphate + FADH2 in the cytosol. glycerol 3 phosphate dehydrogenase FAD irreversible, encoded by WP_038855792.1 or WP_038855706.1.
- cholesterol + Phosphatidylcholine -> lysophosphatidylcholine + cholesterol ester in the cytosol. Phosphatidylcholine:Sterol O-Acyltransferase (EC 2.3.1.43), encoded by IC04_RS0103165 or WP_038854786.1.
- 2-Acyl-Sn-Glycero-3-Phosphocholine <-> lysophosphatidylcholine in the cytosol. Lysolecithin 2,3-acylmutase, encoded by WP_038833904.1 or IC04_RS0102920 or IC04_RS0104065.
- 1,2-Dianteisoheptadecanoyl-sn-glycerol + ATP -> ADP + H+ + 1,2-dianteisoheptadecanoyl-sn-glycerol 3-phosphate (14-methyl-hexadecanoyl, anteiso-C17) in the cytosol. anteisoheptadecanoyl-Diacylglycerol kinase (EC 2.7.1.107), encoded by WP_038843111.1 or IC04_RS0107185.
- 1,2-Dianteisopentadecanoyl-sn-glycerol + ATP -> ADP + H+ + 1,2-dianteisopentadecanoyl-sn-glycerol 3-phosphate (12-methyl-tetradecanoyl, anteiso-C15) in the cytosol. anteisopentadecanoyl-Diacylglycerol kinase (EC 2.7.1.107), encoded by IC04_RS0107185 or WP_038843111.1.
- 1,2-Diisoheptadecanoyl-sn-glycerol + ATP -> ADP + H+ + 1,2-diisoheptadecanoyl-sn-glycerol 3-phosphate (15-methyl-hexadecanoyl, iso-C17) in the cytosol. isoheptadecanoyl-Diacylglycerol kinase (EC 2.7.1.107), encoded by IC04_RS0107185 or WP_038843111.1.
- 1,2-Diisohexadecanoyl-sn-glycerol + ATP -> ADP + H+ + 1,2-diisohexadecanoyl-sn-glycerol 3-phosphate (14-methyl-pentadecanoyl, iso-C16) in the cytosol. isohexadecanoyl-Diacylglycerol kinase (EC 2.7.1.107), encoded by IC04_RS0107185 or WP_038843111.1.
- 1,2-Diisopentadecanoyl-sn-glycerol + ATP -> ADP + H+ + 1,2-diisopentadecanoyl-sn-glycerol 3-phosphate (13-methyl-tetradecanoyl, iso-C15) in the cytosol. isopentadecanoyl-Diacylglycerol kinase (EC 2.7.1.107), encoded by IC04_RS0107185 or WP_038843111.1.
- 1,2-Diisotetradecanoyl-sn-glycerol + ATP -> ADP + H+ + 1,2-diisotetradecanoyl-sn-glycerol 3-phosphate (12-methyl-tridecanoyl, iso-C14) in the cytosol. isotetradecanoyl-Diacylglycerol kinase (EC 2.7.1.107), encoded by WP_038843111.1 or IC04_RS0107185.
- N-methylethanolaminium phosphate(1-) + CTP + H+ <-> CDP-N-methylethanolamine + Diphosphate in the cytosol. CTP:N-methylethanolamine-phosphate cytidylyltransferase, encoded by IC04_RS0102435.
- CTP + O-phosphonatoethanaminium(1-) + H+ -> CDP-ethanolamine(1-) + Diphosphate in the cytosol. Phosphoethanolamine Cytidyltransferase (EC 2.7.7.14), encoded by IC04_RS0104080.
- 1-alkyl 2-acylglycerol + CDP-ethanolamine(1-) + H+ -> 1-alkyl 2-acylglycerol 3-phosphoethanolamine + CMP + H2O in the cytosol. Alkyl Acylglycerol Phosphoethanolamine Transferase, encoded by WP_038831587.1 or IC04_RS0105225.

Genes: WP_038837710.1, IC04_RS0106270, IC04_RS0107335, WP_038831587.1, IC04_RS0105225, WP_038855521.1, IC04_RS0104970, WP_038855747.1, WP_038843111.1, IC04_RS0107185, IC04_RS0101795, WP_038854500.1, IC04_RS0104080, IC04_RS0103055, IC04_RS0102930, IC04_RS0107600, WP_038855792.1, WP_038855706.1, WP_038830708.1, IC04_RS0105865, IC04_RS0103165, WP_038854786.1, WP_038833904.1, IC04_RS0102920, IC04_RS0104065, IC04_RS0102435, WP_038854284.1, IC04_RS0100835, IC04_RS0104240, WP_038830786.1, WP_038854917.1, WP_038854182.1, IC04_RS0103670, WP_038854183.1, IC04_RS0100060